One subsystem of Streptococcus pyogenes MGAS10270 SEED model (ModelSEED/ProjectNotebooks), a genome-scale metabolic model of Streptococcus pyogenes MGAS10270: 6 reactions and 3 genes.

1. NADPH:6,7-dihydropteridine oxidoreductase, EC 1.5.1.34
   NADPH + H+ + Dihydrobiopterin <=> NADP + Tetrahydrobiopterin  (cytosol)
   Genes: (peg.423) or (peg.905)

2. NADH:6,7-dihydropteridine oxidoreductase, EC 1.5.1.34
   NADH + H+ + Dihydrobiopterin <=> NAD + Tetrahydrobiopterin  (cytosol)
   Genes: (peg.423) or (peg.905)

3. GTP 7,8-8,9-dihydrolase, EC 3.5.4.16
   H2O + GTP => Formamidopyrimidine nucleoside triphosphate  (cytosol)
   Genes: peg.937

4. Formamidopyrimidine nucleoside triphosphate 7,8-8,9-dihydrolase, EC 3.5.4.16
   H2O + Formamidopyrimidine nucleoside triphosphate <=> Formate + H+ + 2,5-Diaminopyrimidine nucleoside triphosphate  (cytosol)
   Genes: peg.937

5. GTP 7,8-8,9-dihydrolase, EC 3.5.4.16
   2,5-Diaminopyrimidine nucleoside triphosphate <=> 2,5-Diamino-6-(5'-triphosphoryl-3',4'-trihydroxy-2'-oxopentyl)- amino-4-oxopyrimidine  (cytosol)
   Genes: peg.937

6. 2-Amino-4-hydroxy-6-(erythro-1,2,3-trihydroxypropyl), EC 3.5.4.16
   2,5-Diamino-6-(5'-triphosphoryl-3',4'-trihydroxy-2'-oxopentyl)- amino-4-oxopyrimidine => H2O + 7,8-Dihydroneopterin 3'-triphosphate  (cytosol)
   Genes: peg.937

Subsystem: Pterin biosynthesis